Glycerophospholipid Metabolism in an organism that the file does not name (part 1 of 2)
Subsystem of combine_halo_meta100_iML1515_gap_fill_with_core_biomass_without_missing_genes (Halo-GEM), a genome-scale metabolic model of an organism that the file does not name. It holds 158 reactions and 16 genes.

- H+ + phosphate + Cis-octadec-11-enoyl-[acyl-carrier protein] (n-C18:1) → Acyl carrier protein + Octadecanoyl-phosphate (n-C18:1) in the cytosol. Acyl-(acyl carrier protein):phosphate acyltransferase (C18:1), encoded by g0320 and g0323. MetaNetX MNXR95401.
- sn-glycerol 3-phosphate + Octadecanoyl-phosphate (n-C18:1) → 1-octadec-11-enoyl-sn-glycerol 3-phosphate + H+ + phosphate in the cytosol. Acyl-phosphate:glycerol-3-phosphate acyltransferase (C18:1), encoded by g0980. MetaNetX MNXR95875.
- 1-octadec-11-enoyl-sn-glycerol 3-phosphate + H2O → sn-glycerol 3-phosphate + oleate + H+ in the cytosol. Lysophospholipase L1 (2-acylglycerophosphotidate, n-C18:1) (periplasm), encoded by g0656. MetaNetX MNXR101147.
- CDP-1,2-ditetradecanoylglycerol + sn-glycerol 3-phosphate → CMP + H+ + Phosphatidylglycerophosphate (ditetradecanoyl, n-C14:0) in the cytosol. Phosphatidylglycerol synthase (n-C14:0), encoded by g3241. MetaNetX MNXR102590.
- H2O + Phosphatidylglycerophosphate (ditetradecanoyl, n-C14:0) → Phosphatidylglycerol (ditetradecanoyl, n-C14:0) + phosphate in the cytosol. Phosphatidylglycerol phosphate phosphatase (periplasm, n-C14:0), encoded by g0628. MetaNetX MNXR102561.
- Phosphatidylglycerol (ditetradecanoyl, n-C14:0) + H2O → 2-Acyl-sn-glycero-3-phosphoglycerol (n-C14:0) + H+ + Tetradecanoate (n-C14:0) in the cytosol. Phospholipase A1 (phosphatidylglycerol, n-C14:0) (periplasm), encoded by g3182. MetaNetX MNXR102982.
- ATP + 2-Acyl-sn-glycero-3-phosphoglycerol (n-C14:0) + Tetradecanoate (n-C14:0) → AMP + Phosphatidylglycerol (ditetradecanoyl, n-C14:0) + diphosphate in the cytosol. 2-acyl-glycerophospho-glycerol acyltransferase (n-C14:0), encoded by g2791. MetaNetX MNXR94772.
- Phosphatidylglycerol (ditetradecanoyl, n-C14:0) + H2O → 1-Acyl-sn-glycero-3-phosphoglycerol (n-C14:0) + H+ + Tetradecanoate (n-C14:0) in the cytosol. Phospholipase A2 (phosphatidylglycerol, n-C14:0) (periplasm), encoded by g3182. MetaNetX MNXR103004.
- 1-Acyl-sn-glycero-3-phosphoglycerol (n-C14:0) + H2O → Glycerophosphoglycerol + H+ + Tetradecanoate (n-C14:0) in the cytosol. Lysophospholipase L1 (2-acylglycerophosphoglycerol, n-C14:0) (periplasm), encoded by g0656. MetaNetX MNXR101156.
- Glycerophosphoglycerol + H2O → sn-glycerol 3-phosphate + glycerol + H+ in the cytosol. Glycerophosphodiester phosphodiesterase (Glycerophosphoglycerol) (EC 3.1.4.46), encoded by g0177. MetaNetX MNXR100413.
- sn-glycerol 3-phosphate + CDP-1,2-didodecanoylglycerol → CMP + H+ + Phosphatidylglycerophosphate (didodecanoyl, n-C12:0) in the cytosol. Phosphatidylglycerol synthase (n-C12:0) (EC 2.7.8.5), encoded by g3241. MetaNetX MNXR102589.
- H2O + Phosphatidylglycerophosphate (didodecanoyl, n-C12:0) → phosphate + Phosphatidylglycerol (didodecanoyl, n-C12:0) in the cytosol. Phosphatidylglycerol phosphate phosphatase (periplasm, n-C14:0) (EC 3.1.3.27), encoded by g0628. MetaNetX MNXR102560.
- H2O + Phosphatidylglycerol (didodecanoyl, n-C12:0) → 2-Acyl-sn-glycero-3-phosphoglycerol (n-C12:0) + H+ + Dodecanoate (n-C12:0) in the cytosol. Phospholipase A1 (phosphatidylglycerol, n-C12:0) (periplasm), encoded by g3182. MetaNetX MNXR102981.
- 2-Acyl-sn-glycero-3-phosphoglycerol (n-C12:0) + ATP + Dodecanoate (n-C12:0) → AMP + diphosphate + Phosphatidylglycerol (didodecanoyl, n-C12:0) in the cytosol. 2-acyl-glycerophospho-glycerol acyltransferase (n-C12:0), encoded by g2791. MetaNetX MNXR94771.
- H2O + Phosphatidylglycerol (didodecanoyl, n-C12:0) → 1-Acyl-sn-glycero-3-phosphoglycerol (n-C12:0) + H+ + Dodecanoate (n-C12:0) in the cytosol. Phospholipase A2 (phosphatidylglycerol, n-C12:0) (periplasm), encoded by g3182. MetaNetX MNXR103003.
- 1-Acyl-sn-glycero-3-phosphoglycerol (n-C12:0) + H2O → Glycerophosphoglycerol + H+ + Dodecanoate (n-C12:0) in the cytosol. Lysophospholipase L1 (2-acylglycerophosphoglycerol, n-C12:0) (periplasm), encoded by g0656. MetaNetX MNXR101155.
- Glycerophosphoglycerol + H2O → sn-glycerol 3-phosphate + glycerol + H+ in the cytosol. Glycerophosphodiester phosphodiesterase (Glycerophosphoglycerol) (EC 3.1.4.46), encoded by g0793. MetaNetX MNXR100413.
- CDP-1,2-dioctadecanoylglycerol + sn-glycerol 3-phosphate → CMP + Phosphatidylglycerophosphate (dioctadecanoyl, n-C18:0) + H+ in the cytosol. Phosphatidylglycerol synthase (n-C18:0) (EC 2.7.8.5), encoded by g3241. MetaNetX MNXR102595.
- Phosphatidylglycerophosphate (dioctadecanoyl, n-C18:0) + H2O → Phosphatidylglycerol (dioctadecanoyl, n-C18:0) + phosphate in the cytosol. Phosphatidylglycerol phosphate phosphatase (n-C18:0) (EC 3.1.3.27), encoded by g0628. MetaNetX MNXR102566.
- Phosphatidylglycerol (dioctadecanoyl, n-C18:0) + H2O → 1-Acyl-sn-glycero-3-phosphoglycerol (n-C18:0) + H+ + Octadecanoate (n-C18:0) in the cytosol. Phospholipase A2 (phosphatidylglycerol, n-C18:0) (periplasm), encoded by g3182. MetaNetX MNXR103008.
- 1-Acyl-sn-glycero-3-phosphoglycerol (n-C18:0) + H2O → Glycerophosphoglycerol + H+ + Octadecanoate (n-C18:0) in the cytosol. Lysophospholipase L1 (2-acylglycerophosphoglycerol, n-C18:0) (periplasm), encoded by g0656. MetaNetX MNXR101160.
- ATP + 2-Acyl-sn-glycero-3-phosphoglycerol (n-C18:0) + Octadecanoate (n-C18:0) → AMP + Phosphatidylglycerol (dioctadecanoyl, n-C18:0) + diphosphate in the cytosol. 2-acyl-glycerophospho-glycerol acyltransferase (n-C18:0), encoded by g2791. MetaNetX MNXR94776.
- Phosphatidylglycerol (dioctadecanoyl, n-C18:0) + H2O → 2-Acyl-sn-glycero-3-phosphoglycerol (n-C18:0) + H+ + Octadecanoate (n-C18:0) in the cytosol. Phospholipase A1 (phosphatidylglycerol, n-C18:0) (periplasm), encoded by g3182. MetaNetX MNXR102986.
- ATP + 2-Acyl-sn-glycero-3-phosphoethanolamine (n-C18:0) + Octadecanoate (n-C18:0) → AMP + Phosphatidylethanolamine (dioctadecanoyl, n-C18:0) + diphosphate in the cytosol. 2-acyl-glycerophospho-ethanolamine acyltransferase (n-C18:0) (EC 2.3.1.40), encoded by g2791. MetaNetX MNXR94762.
- Phosphatidylethanolamine (dioctadecanoyl, n-C18:0) + H2O → 1-Acyl-sn-glycero-3-phosphoethanolamine (n-C18:0) + H+ + Octadecanoate (n-C18:0) in the cytosol. Phospholipase A2 (phosphatidylethanolamine, n-C18:0) (periplasm), encoded by g3182. MetaNetX MNXR103001.
- 1-Acyl-sn-glycero-3-phosphoethanolamine (n-C18:0) + H2O → sn-glycero-3-phosphoethanolamine + H+ + Octadecanoate (n-C18:0) in the cytosol. Lysophospholipase L1 (2-acylglycerophosphoethanolamine, n-C18:0) (periplasm), encoded by g0656. MetaNetX MNXR101153.
- sn-glycero-3-phosphoethanolamine + H2O → ethanolamine + sn-glycerol 3-phosphate + H+ in the cytosol. Glycerophosphodiester phosphodiesterase (Glycerophosphoethanolamine) (EC 3.1.4.2, 3.1.4.46), encoded by g0177. Rhea 29319, 29320; KEGG R01470; MetaNetX MNXR100411.
- sn-glycerol 3-phosphate + CDP-1,2-dihexadecanoylglycerol → CMP + Phosphatidylglycerophosphate (dihexadecanoyl, n-C16:0) + H+ in the cytosol. Phosphatidylglycerol synthase (n-C16:0) (EC 2.7.8.5), encoded by g3241. MetaNetX MNXR102592.
- Phosphatidylglycerophosphate (dihexadecanoyl, n-C16:0) + H2O → Phosphatidylglycerol (dihexadecanoyl, n-C16:0) + phosphate in the cytosol. Phosphatidylglycerol phosphate phosphatase (periplasm, n-C16:0) (EC 3.1.3.27), encoded by g0628. MetaNetX MNXR102563.
- Phosphatidylglycerol (dihexadecanoyl, n-C16:0) + H2O → 1-Acyl-sn-glycero-3-phosphoglycerol (n-C16:0) + Hexadecanoate (n-C16:0) + H+ in the cytosol. Phospholipase A2 (phosphatidylglycerol, n-C16:0) (periplasm), encoded by g3182. MetaNetX MNXR103006.
- 1-Acyl-sn-glycero-3-phosphoglycerol (n-C16:0) + H2O → Glycerophosphoglycerol + Hexadecanoate (n-C16:0) + H+ in the cytosol. Lysophospholipase L1 (2-acylglycerophosphoglycerol, n-C16:0) (periplasm), encoded by g0656. MetaNetX MNXR101158.
- ATP + 2-Acyl-sn-glycero-3-phosphoglycerol (n-C16:0) + Hexadecanoate (n-C16:0) → AMP + Phosphatidylglycerol (dihexadecanoyl, n-C16:0) + diphosphate in the cytosol. 2-acyl-glycerophospho-glycerol acyltransferase (n-C16:0), encoded by g2791. MetaNetX MNXR94774.
- Phosphatidylglycerol (dihexadecanoyl, n-C16:0) + H2O → 2-Acyl-sn-glycero-3-phosphoglycerol (n-C16:0) + Hexadecanoate (n-C16:0) + H+ in the cytosol. Phospholipase A1 (phosphatidylglycerol, n-C16:0) (periplasm), encoded by g3182. MetaNetX MNXR102984.
- ATP + 2-Acyl-sn-glycero-3-phosphoethanolamine (n-C16:0) + Hexadecanoate (n-C16:0) → AMP + Phosphatidylethanolamine (dihexadecanoyl, n-C16:0) + diphosphate in the cytosol. 2-acyl-glycerophospho-ethanolamine acyltransferase (n-C16:0) (EC 2.3.1.40), encoded by g2791. MetaNetX MNXR94760.
- Phosphatidylethanolamine (dihexadecanoyl, n-C16:0) + H2O → 2-Acyl-sn-glycero-3-phosphoethanolamine (n-C16:0) + Hexadecanoate (n-C16:0) + H+ in the cytosol. Phospholipase A1 (phosphatidylethanolamine, n-C16:0) (periplasm) (EC 3.1.1.32), encoded by g3182. MetaNetX MNXR102977.
- Phosphatidylethanolamine (dihexadecanoyl, n-C16:0) + H2O → 1-Acyl-sn-glycero-3-phosphoethanolamine (n-C16:0) + Hexadecanoate (n-C16:0) + H+ in the cytosol. Phospholipase A2 (phosphatidylethanolamine, n-C16:0) (periplasm), encoded by g3182. MetaNetX MNXR102999.
- 1-Acyl-sn-glycero-3-phosphoethanolamine (n-C16:0) + H2O → sn-glycero-3-phosphoethanolamine + Hexadecanoate (n-C16:0) + H+ in the cytosol. Lysophospholipase L1 (2-acylglycerophosphoethanolamine, n-C16:0) (periplasm), encoded by g0656. Rhea 40891, 40892; MetaNetX MNXR101151.
- sn-glycero-3-phosphoethanolamine + H2O → ethanolamine + sn-glycerol 3-phosphate + H+ in the cytosol. Glycerophosphodiester phosphodiesterase (Glycerophosphoethanolamine) (EC 3.1.4.2, 3.1.4.46), encoded by g0793. Rhea 29319, 29320; KEGG R01470; MetaNetX MNXR100411.
- sn-glycerol 3-phosphate + CDP-1,2-dioctadec-11-enoylglycerol → CMP + H+ + Phosphatidylglycerophosphate (dioctadec-11-enoyl, n-C18:1) in the cytosol. Phosphatidylglycerol synthase (n-C18:1) (EC 2.7.8.5), encoded by g3241. MetaNetX MNXR102596.
- H2O + Phosphatidylglycerophosphate (dioctadec-11-enoyl, n-C18:1) → Phosphatidylglycerol (dioctadec-11-enoyl, n-C18:1) + phosphate in the cytosol. Phosphatidylglycerol phosphate phosphatase (n-C18:1) (EC 3.1.3.27), encoded by g0628. MetaNetX MNXR102567.
- Phosphatidylglycerol (dioctadec-11-enoyl, n-C18:1) + H2O → 1-Acyl-sn-glycero-3-phosphoglycerol (n-C18:1) + oleate + H+ in the cytosol. Phospholipase A2 (phosphatidylglycerol, n-C18:1) (periplasm), encoded by g3182. MetaNetX MNXR103009.
- 1-Acyl-sn-glycero-3-phosphoglycerol (n-C18:1) + H2O → Glycerophosphoglycerol + oleate + H+ in the cytosol. Lysophospholipase L1 (2-acylglycerophosphoglycerol, n-C18:1) (periplasm), encoded by g0656. MetaNetX MNXR101161.
- 2-Acyl-sn-glycero-3-phosphoglycerol (n-C18:1) + ATP + oleate → AMP + Phosphatidylglycerol (dioctadec-11-enoyl, n-C18:1) + diphosphate in the cytosol. 2-acyl-glycerophospho-glycerol acyltransferase (n-C18:1), encoded by g2791. MetaNetX MNXR94777.
- Phosphatidylglycerol (dioctadec-11-enoyl, n-C18:1) + H2O → 2-Acyl-sn-glycero-3-phosphoglycerol (n-C18:1) + oleate + H+ in the cytosol. Phospholipase A1 (phosphatidylglycerol, n-C18:1) (periplasm), encoded by g3182. MetaNetX MNXR102987.
- 2-Acyl-sn-glycero-3-phosphoethanolamine (n-C18:1) + ATP + oleate → AMP + diphosphate + Phosphatidylethanolamine (dioctadec-11-enoyl, n-C18:1) in the cytosol. 2-acyl-glycerophospho-ethanolamine acyltransferase (n-C18:1), encoded by g2791. MetaNetX MNXR94763.
- H2O + Phosphatidylethanolamine (dioctadec-11-enoyl, n-C18:1) → 2-Acyl-sn-glycero-3-phosphoethanolamine (n-C18:1) + oleate + H+ in the cytosol. Phospholipase A1 (phosphatidylethanolamine, n-C18:1) (periplasm), encoded by g3182. MetaNetX MNXR102980.
- H2O + Phosphatidylethanolamine (dioctadec-11-enoyl, n-C18:1) → 1-Acyl-sn-glycero-3-phosphoethanolamine (n-C18:1) + oleate + H+ in the cytosol. Phospholipase A2 (phosphatidylethanolamine, n-C18:1) (periplasm), encoded by g3182. MetaNetX MNXR103002.
- 1-Acyl-sn-glycero-3-phosphoethanolamine (n-C18:1) + H2O → sn-glycero-3-phosphoethanolamine + oleate + H+ in the cytosol. Lysophospholipase L1 (2-acylglycerophosphoethanolamine, n-C18:1) (periplasm), encoded by g0656. MetaNetX MNXR101154.
- 2 S-Adenosyl-L-methionine + Phosphatidylethanolamine (dioctadec-11-enoyl, n-C18:1) → 2 S-adenosyl-L-homocysteine + Cyclopropane phosphatidylethanolamine (dioctadec-11,12-cyclo-anoyl, n-C18:0 cyclo) + 2 H+ in the cytosol. Cyclopropane fatty acid synthase (Phosphatidylethanolamine, n-C18:0) (EC 2.1.1.79), encoded by g2081. MetaNetX MNXR96654.
- Phosphatidylglycerol (dioctadec-11-enoyl, n-C18:1) + 2 S-Adenosyl-L-methionine → 2 S-adenosyl-L-homocysteine + Cyclopropane phosphatidylglycerol (dioctadec-11,12-cyclo-anoyl, n-C18:0 cyclo) + 2 H+ in the cytosol. Cyclopropane fatty acid synthase (Phosphatidylglycerol, n-C18:0) (EC 2.1.1.79), encoded by g2081. MetaNetX MNXR96655.
- 2 Phosphatidylglycerol (dioctadec-11-enoyl, n-C18:1) ⇌ Cardiolipin (tetraoctadec-11-enoyl, n-C18:1) + glycerol in the cytosol. Cardiolipin synthase (periplasmic, n-C18:1), encoded by g1131 or g3904. MetaNetX MNXR96788.
- 2 Phosphatidylglycerol (ditetradec-7-enoyl, n-C14:1) ⇌ glycerol + Cardiolipin (tetratetradec-7-enoyl, n-C14:1) in the cytosol. Cardiolipin synthase (periplasmic, n-C14:1), encoded by g1131 or g3904. MetaNetX MNXR96783.
- 2 Phosphatidylglycerol (didodecanoyl, n-C12:0) ⇌ glycerol + Cardiolipin (tetradodecanoyl, n-C12:0) in the cytosol. Cardiolipin synthase (periplasmic, n-C12:0), encoded by g1131 or g3904. MetaNetX MNXR96781.
- 2 Phosphatidylglycerol (dihexadec-9-enoyl, n-C16:1) ⇌ Cardiolipin (tetrahexadec-9-enoyl, n-C16:1) + glycerol in the cytosol. Cardiolipin synthase (periplasmic, n-C16:1), encoded by g1131 or g3904. MetaNetX MNXR96786.
- 2 Phosphatidylglycerol (ditetradecanoyl, n-C14:0) ⇌ Cardiolipin (tetratetradecanoyl, n-C14:0) + glycerol in the cytosol. Cardiolipin synthase (periplasmic, n-C14:0), encoded by g1131 or g3904. MetaNetX MNXR96782.
- 2 Phosphatidylglycerol (dioctadecanoyl, n-C18:0) ⇌ glycerol + Cardiolipin (tetraoctadecanoyl, n-C18:0) in the cytosol. Cardiolipin synthase (periplasmic, n-C18:0), encoded by g1131 or g3904. MetaNetX MNXR96787.
- 2 Phosphatidylglycerol (dihexadecanoyl, n-C16:0) ⇌ Cardiolipin (tetrahexadecanoyl, n-C16:0) + glycerol in the cytosol. Cardiolipin synthase (periplasmic, n-C16:0), encoded by g1131 or g3904. MetaNetX MNXR96784.
- H2O + Phosphatidylglycerophosphate (dioctadec-11-enoyl, n-C18:1) → Phosphatidylglycerol (dioctadec-11-enoyl, n-C18:1) + phosphate in the cytosol. Phosphatidylglycerol phosphate phosphatase (periplasm, n-C18:1) (EC 3.1.3.27), encoded by g0628. MetaNetX MNXR102567.
- sn-glycerol 3-phosphate + CDP-1,2-ditetradec-7-enoylglycerol → CMP + H+ + Phosphatidylglycerophosphate (ditetradec-7-enoyl, n-C14:1) in the cytosol. Phosphatidylglycerol synthase (n-C14:1), encoded by g3241. MetaNetX MNXR102591.
- H2O + Phosphatidylglycerophosphate (ditetradec-7-enoyl, n-C14:1) → phosphate + Phosphatidylglycerol (ditetradec-7-enoyl, n-C14:1) in the cytosol. Phosphatidylglycerol phosphate phosphatase (periplasm, n-C14:1), encoded by g0628. MetaNetX MNXR102562.
- H2O + Phosphatidylglycerol (ditetradec-7-enoyl, n-C14:1) → 2-Acyl-sn-glycero-3-phosphoglycerol (n-C14:1) + H+ + Tetradecenoate (n-C14:1) in the cytosol. Phospholipase A1 (phosphatidylglycerol, n-C14:1) (periplasm), encoded by g3182. MetaNetX MNXR102983.
- 2-Acyl-sn-glycero-3-phosphoglycerol (n-C14:1) + ATP + Tetradecenoate (n-C14:1) → AMP + diphosphate + Phosphatidylglycerol (ditetradec-7-enoyl, n-C14:1) in the cytosol. 2-acyl-glycerophospho-glycerol acyltransferase (n-C14:1), encoded by g2791. MetaNetX MNXR94773.
- H2O + Phosphatidylglycerol (ditetradec-7-enoyl, n-C14:1) → 1-Acyl-sn-glycero-3-phosphoglycerol (n-C14:1) + H+ + Tetradecenoate (n-C14:1) in the cytosol. Phospholipase A2 (phosphatidylglycerol, n-C14:1) (periplasm), encoded by g3182. MetaNetX MNXR103005.
- 1-Acyl-sn-glycero-3-phosphoglycerol (n-C14:1) + H2O → Glycerophosphoglycerol + H+ + Tetradecenoate (n-C14:1) in the cytosol. Lysophospholipase L1 (2-acylglycerophosphoglycerol, n-C14:1) (periplasm), encoded by g0656. MetaNetX MNXR101157.
- 2-Acyl-sn-glycero-3-phosphoethanolamine (n-C14:1) + ATP + Tetradecenoate (n-C14:1) → AMP + diphosphate + Phosphatidylethanolamine (ditetradec-7-enoyl, n-C14:1) in the cytosol. 2-acyl-glycerophospho-ethanolamine acyltransferase (n-C14:1), encoded by g2791. MetaNetX MNXR94759.
- H2O + Phosphatidylethanolamine (ditetradec-7-enoyl, n-C14:1) → 2-Acyl-sn-glycero-3-phosphoethanolamine (n-C14:1) + H+ + Tetradecenoate (n-C14:1) in the cytosol. Phospholipase A1 (phosphatidylethanolamine, n-C14:1) (periplasm), encoded by g3182. MetaNetX MNXR102976.
- H2O + Phosphatidylethanolamine (ditetradec-7-enoyl, n-C14:1) → 1-Acyl-sn-glycero-3-phosphoethanolamine (n-C14:1) + H+ + Tetradecenoate (n-C14:1) in the cytosol. Phospholipase A2 (phosphatidylethanolamine, n-C14:1) (periplasm), encoded by g3182. MetaNetX MNXR102998.
- 1-Acyl-sn-glycero-3-phosphoethanolamine (n-C14:1) + H2O → sn-glycero-3-phosphoethanolamine + H+ + Tetradecenoate (n-C14:1) in the cytosol. Lysophospholipase L1 (2-acylglycerophosphoethanolamine, n-C14:1) (periplasm), encoded by g0656. MetaNetX MNXR101150.
- H2O + Phosphatidylglycerophosphate (ditetradec-7-enoyl, n-C14:1) → phosphate + Phosphatidylglycerol (ditetradec-7-enoyl, n-C14:1) in the cytosol. Phosphatidylglycerol phosphate phosphatase (n-C14:1), encoded by g0628. MetaNetX MNXR102562.
- sn-glycerol 3-phosphate + CDP-1,2-dihexadec-9-enoylglycerol → CMP + Phosphatidylglycerophosphate (dihexadec-9-enoyl, n-C16:1) + H+ in the cytosol. Phosphatidylglycerol synthase (n-C16:1) (EC 2.7.8.5), encoded by g3241. MetaNetX MNXR102594.
- Phosphatidylglycerophosphate (dihexadec-9-enoyl, n-C16:1) + H2O → Phosphatidylglycerol (dihexadec-9-enoyl, n-C16:1) + phosphate in the cytosol. Phosphatidylglycerol phosphate phosphatase (n-C16:1) (EC 3.1.3.27), encoded by g0628. MetaNetX MNXR102565.
- Phosphatidylglycerol (dihexadec-9-enoyl, n-C16:1) + H2O → 2-Acyl-sn-glycero-3-phosphoglycerol (n-C16:1) + H+ + Hexadecenoate (n-C16:1) in the cytosol. Phospholipase A1 (phosphatidylglycerol, n-C16:1) (periplasm), encoded by g3182. MetaNetX MNXR102985.
- 2-Acyl-sn-glycero-3-phosphoglycerol (n-C16:1) + ATP + Hexadecenoate (n-C16:1) → AMP + Phosphatidylglycerol (dihexadec-9-enoyl, n-C16:1) + diphosphate in the cytosol. 2-acyl-glycerophospho-glycerol acyltransferase (n-C16:1), encoded by g2791. MetaNetX MNXR94775.
- Phosphatidylglycerol (dihexadec-9-enoyl, n-C16:1) + H2O → 1-Acyl-sn-glycero-3-phosphoglycerol (n-C16:1) + H+ + Hexadecenoate (n-C16:1) in the cytosol. Phospholipase A2 (phosphatidylglycerol, n-C16:1) (periplasm), encoded by g3182. MetaNetX MNXR103007.
- 1-Acyl-sn-glycero-3-phosphoglycerol (n-C16:1) + H2O → Glycerophosphoglycerol + H+ + Hexadecenoate (n-C16:1) in the cytosol. Lysophospholipase L1 (2-acylglycerophosphoglycerol, n-C16:1) (periplasm), encoded by g0656. MetaNetX MNXR101159.
- 2-Acyl-sn-glycero-3-phosphoethanolamine (n-C16:1) + ATP + Hexadecenoate (n-C16:1) → AMP + Phosphatidylethanolamine (dihexadec-9enoyl, n-C16:1) + diphosphate in the cytosol. 2-acyl-glycerophospho-ethanolamine acyltransferase (n-C16:1), encoded by g2791. MetaNetX MNXR94761.
- Phosphatidylethanolamine (dihexadec-9enoyl, n-C16:1) + H2O → 2-Acyl-sn-glycero-3-phosphoethanolamine (n-C16:1) + H+ + Hexadecenoate (n-C16:1) in the cytosol. Phospholipase A1 (phosphatidylethanolamine, n-C16:1) (periplasm), encoded by g3182. MetaNetX MNXR102978.
- Phosphatidylethanolamine (dihexadec-9enoyl, n-C16:1) + H2O → 1-Acyl-sn-glycero-3-phosphoethanolamine (n-C16:1) + H+ + Hexadecenoate (n-C16:1) in the cytosol. Phospholipase A2 (phosphatidylethanolamine, n-C16:1) (periplasm), encoded by g3182. MetaNetX MNXR103000.